Organism: Mus musculus
Category: Metabolic

Steps
1. NADH + Dihydroxyacetone phosphate + Hydrogen Ion => NAD + Glycerol 3-phosphate; catalyst: Glycerol-3-phosphate dehydrogenase [NAD(+)], cytoplasmic (Gpd1)
2. Arachidonyl-CoA + Glycerol 3-phosphate => Coenzyme A + LPA(20:4(5Z,8Z,11Z,14Z)/0:0); catalyst: Glycerol-3-phosphate acyltransferase 1, mitochondrial (Gpam)
3. Transport: LPA(20:4(5Z,8Z,11Z,14Z)/0:0) [Mitochondrial Outer Membrane] => LPA(20:4(5Z,8Z,11Z,14Z)/0:0) [Endoplasmic Reticulum Membrane]
4. LPA(20:4(5Z,8Z,11Z,14Z)/0:0) + Docosadienoyl-CoA => Coenzyme A + PA(20:4(5Z,8Z,11Z,14Z)/22:2(13Z,16Z)); catalyst: 1-acyl-sn-glycerol-3-phosphate acyltransferase beta (Agpat2)
5. Water + PA(20:4(5Z,8Z,11Z,14Z)/22:2(13Z,16Z)) => DG(20:4(5Z,8Z,11Z,14Z)/22:2(13Z,16Z)/0:0) + Phosphate; catalyst: Phosphatidate phosphatase LPIN1 (Lpin1)
6. DG(20:4(5Z,8Z,11Z,14Z)/22:2(13Z,16Z)/0:0) + Osbondoyl-CoA => Coenzyme A + TG(20:4(5Z,8Z,11Z,14Z)/22:2(13Z,16Z)/22:5(4Z,7Z,10Z,13Z,16Z)); catalyst: Diacylglycerol O-acyltransferase 1 (Dgat1)

Linked pathways
Glycolysis via Dihydroxyacetone phosphate

Proteins
Diacylglycerol O-acyltransferase 1 (Dgat1, Q9Z2A7); Glycerol-3-phosphate acyltransferase 1, mitochondrial (Gpam, Q61586); Phosphatidate phosphatase LPIN1 (Lpin1, Q91ZP3); 1-acyl-sn-glycerol-3-phosphate acyltransferase beta (Agpat2, Q8K3K7); Glycerol-3-phosphate dehydrogenase [NAD(+)], cytoplasmic (Gpd1, P13707)

Metabolites
Arachidonyl-CoA; Coenzyme A; DG(20:4(5Z,8Z,11Z,14Z)/22:2(13Z,16Z)/0:0); Dihydroxyacetone phosphate; Docosadienoyl-CoA; Glycerol 3-phosphate; Hydrogen Ion; LPA(20:4(5Z,8Z,11Z,14Z)/0:0); NAD; NADH; Osbondoyl-CoA; PA(20:4(5Z,8Z,11Z,14Z)/22:2(13Z,16Z)); Phosphate; TG(20:4(5Z,8Z,11Z,14Z)/22:2(13Z,16Z)/22:5(4Z,7Z,10Z,13Z,16Z)); Water

Summary
A triglyceride (TG, triacylglycerol, TAG, or triacylglyceride) is an ester derived from glycerol and three fatty acids. Triglycerides are the main constituents of body fat in humans and other animals, as well as vegetable fat. They are also present in the blood to enable the bidirectional transference of adipose fat and blood glucose from the liver, and are a major component of human skin oils (Wikipedia). De novo biosynthesis of triglycerides is also known as the phosphatidic acid pathway, and it is mainly associated with the liver and adipose tissue. All membrane-localized enzymes are coloured dark green in the image. First, dihydroxyacetone phosphate (or glycerone phosphate) from glycolysis is used by the cytosolic enzyme glycerol-3-phosphate dehydrogenase [NAD(+)] to synthesize sn-glycerol 3-phosphate. Second, the mitochondrial outer membrane enzyme glycerol-3-phosphate acyltransferase esterifies an acyl-group to the sn-1 position of sn-glycerol 3-phosphate to form 1-acyl-sn-glycerol 3-phosphate (lysophosphatidic acid or LPA). The next three steps are localized to the endoplasmic reticulum membrane. The enzyme 1-acyl-sn-glycerol-3-phosphate acyltransferase converts LPA into phosphatidic acid (1,2-diacyl-sn-glycerol 3-phosphate) by esterifying an acyl-group to the sn-2 position of the glycerol backbone. Next, magnesium-dependent phosphatidate phosphatase catalyzes the conversion of phosphatidic acid into diacylglycerol. Last, the enzyme diacylglycerol O-acyltransferase synthesizes triacylglycerol from diacylglycerol and a fatty acyl-CoA.

Pathway: De Novo Triacylglycerol Biosynthesis TG(20:4(5Z,8Z,11Z,14Z)/22:2(13Z,16Z)/22:5(4Z,7Z,10Z,13Z,16Z)) (SMP0068092, PW069102)